metaCycRxns (SysBioChalmers/RAVEN): flavonoid biosynthesis (in equisetum)
Organism: an organism or community that the file does not name
10 reactions.

1. rxn01178 (NARINGENIN-CHALCONE-SYNTHASE-RXN), EC 2.3.1.74
   3 Malonyl-CoA + 4-Coumaroyl-CoA + 3 H+ -> 3 CO2 + 4 CoA + Apigenin

2. Naringenin chalcone isomerase (APIGNAR-RXN), EC 5.5.1.6
   Apigenin -> Naringenin

3. flavanone,2-oxoglutarate:oxygen oxidoreductase (dehydrating) (RXN-7686), EC 1.14.20.5
   2-Oxoglutarate + Naringenin + O2 -> CO2 + Apigenin + H+ + Succinate + H2O

4. naringenin 3'-hydroxylase (RXN-7652), EC 1.14.14.82
   Naringenin + O2 + Red-NADPH-Hemoprotein-Reductases -> Eriodictyol + Flavin + H+ + H2O

5. eriodictyol 5'-hydroxylase (RXN-7921)
   Eriodictyol + O2 + Red-NADPH-Hemoprotein-Reductases -> Dihydrotricetin + Flavin + H2O

6. flavanone,2-oxoglutarate:oxygen oxidoreductase (3-hydroxylating) (RXN-7775), EC 1.14.11.9
   2-Oxoglutarate + Eriodictyol + O2 -> CO2 + Taxifolin + Succinate

7. dihydroflavonol,2-oxoglutarate:oxygen oxidoreductase (RXN-527), EC 1.14.20.6
   2-Oxoglutarate + Taxifolin + O2 -> CO2 + Quercetin + Succinate + H2O

8. flavanone,2-oxoglutarate:oxygen oxidoreductase (dehydrating) (RXN-7687), EC 1.14.20.5
   2-Oxoglutarate + Eriodictyol + O2 -> Luteolin + CO2 + Succinate + H2O

9. flavanone,2-oxoglutarate:oxygen oxidoreductase (3-hydroxylating) (NARINGENIN-3-DIOXYGENASE-RXN), EC 1.14.11.9
   2-Oxoglutarate + Naringenin + O2 -> CO2 + Aromadendrin + Succinate

10. dihydroflavonol,2-oxoglutarate:oxygen oxidoreductase (RXN1F-93), EC 1.14.20.6
   2-Oxoglutarate + Aromadendrin + O2 -> CO2 + 3,4',5,7-Tetrahydroxyflavone + H+ + Succinate + H2O